AGORA2 Salmonella enterica subsp enterica serovar Tennessee str CDC07 0191: Lipopolysaccharide biosynthesis
Organism: Salmonella enterica subsp enterica serovar Tennessee str CDC07 0191
30 reactions and 22 genes.

1. 3-deoxy-D-manno-octulosonic-acid 8-phosphate synthease, reversible (KDOPSr), EC 2.5.1.55
   D-Arabinose 5-phosphate + Water + Phosphoenolpyruvate ⇌ 3-Deoxy-D-manno-octulosonate 8-phosphate + hydrogenphosphate  (cytosol)
   Genes: Z027_RS0111275
   MetaNetX MNXR3176

2. 3-deoxy-manno-octulosonate-8-phosphatase (KDOPP), EC 3.1.3.45
   Water + 3-Deoxy-D-manno-octulosonate 8-phosphate → 3-Deoxy-D-manno-2-octulosonate + hydrogenphosphate  (cytosol)
   Genes: Z027_RS0103185
   MetaNetX MNXR3175

3. 3-deoxy-manno-octulosonate cytidylyltransferase (KDOCT2), EC 2.7.7.38
   CTP + 3-Deoxy-D-manno-2-octulosonate → CMP-3-deoxy-D-manno-octulosonate + Diphosphate  (cytosol)
   Genes: Z027_RS0115130
   MetaNetX MNXR69298

4. 3-deoxy-D-manno-octulosonic acid transferase (CDOSKT), EC 2.4.99.13
   CMP-3-deoxy-D-manno-octulosonate + KDO-lipid IV(A) ⇌ CMP + proton + KDO(2)-lipid IV(A)  (cytosol)
   MetaNetX MNXR3620

5. Endotoxin Synthesis (lauroyl transferase) (EDTXS1), EC 2.3.1.-
   Dodecanoyl-ACP (n-C12:0ACP) + KDO(2)-lipid IV(A) → acyl carrier protein + KDO(2)-lipid IV(A) with laurate  (cytosol)
   Genes: Z027_RS0114540 or Z027_RS0107350 or Z027_RS0110710
   MetaNetX MNXR37169

6. Endotoxin Synthesis (myristoyl transferase) (EDTXS2), EC 2.3.1.-
   KDO(2)-lipid IV(A) with laurate + Myristoyl-ACP (n-C14:0ACP) → acyl carrier protein + KDO(2)-lipid (A)  (cytosol)
   MetaNetX MNXR26675

7. heptosyltransferase I (LPS core synthesis) (HEPT1), EC 2.4.1.-
   ADP-L-glycero-D-manno-heptose + KDO(2)-lipid (A) → ADP + proton + heptosyl-kdo2-lipidA  (cytosol)
   Genes: Z027_RS0101005
   MetaNetX MNXR2941

8. heptosyltransferase II (LPS core synthesis) (HEPT2), EC 2.4.1.-
   ADP-L-glycero-D-manno-heptose + heptosyl-kdo2-lipidA → ADP + proton + heptosyl-heptosyl-kdo2-lipidA  (cytosol)
   Genes: Z027_RS0101010
   MetaNetX MNXR2942

9. LPS heptose kinase I (LPS core synthesis) (HEPK1), EC 2.7.1.166
   ATP + heptosyl-heptosyl-kdo2-lipidA → ADP + proton + phospho-heptosyl-heptosyl-kdo2-lipidA  (cytosol)
   Genes: Z027_RS0100960
   MetaNetX MNXR69227

10. heptosyltransferase III (LPS core synthesis) (HEPT3), EC 2.4.1.-
   ADP-L-glycero-D-manno-heptose + phospho-heptosyl-heptosyl-kdo2-lipidA → ADP + proton + heptosyl-phospho-heptosyl-heptosyl-kdo2-lipidA  (cytosol)
   Genes: Z027_RS0100950
   MetaNetX MNXR83108

11. LPS heptose kinase II (LPS core synthesis) (HEPK2), EC 2.7.1.167
   ATP + heptosyl-phospho-heptosyl-heptosyl-kdo2-lipidA → ADP + proton + phospho-heptosyl-phospho-heptosyl-heptosyl-kdo2-lipidA  (cytosol)
   Genes: Z027_RS0100985
   MetaNetX MNXR69228

12. 3-deoxy-D-manno-octulosonic acid transferase III (LPS core biosynthesis) (MOAT3C), EC 2.4.99.12
   CMP-3-deoxy-D-manno-octulosonate + phospho-heptosyl-phospho-heptosyl-heptosyl-kdo2-lipidA → CMP + proton + kdo-phospho-heptosyl-phospho-heptosyl-heptosyl-kdo2-lipidA  (cytosol)
   Genes: Z027_RS0100990
   MetaNetX MNXR69478

13. rhamnosyltransferase I (LPS core biosynthesis) (RHAT1), EC 2.4.1.-
   dTDP-L-rhamnose + kdo-phospho-heptosyl-phospho-heptosyl-heptosyl-kdo2-lipidA → dTDP + proton + inner core oligosaccharide lipid A (E coli)  (cytosol)
   MetaNetX MNXR94267

14. glucosyltransferase I (LPS core synthesis) (GLCTR1), EC 2.4.1.-
   inner core oligosaccharide lipid A (E coli) + UDPglucose → glucosyl-inner core oligosaccharide lipid A + proton + UDP  (cytosol)
   Genes: Z027_RS0100955
   MetaNetX MNXR94192

15. galactosyltransferase I (LPS core synthesis) (GALT1), EC 2.4.1.-
   glucosyl-inner core oligosaccharide lipid A + UDPglucose → galactosyl-glucosyl-inner core oligosaccharide lipid A + proton + UDP  (cytosol)
   Genes: Z027_RS0100970
   MetaNetX MNXR69104

16. glucosyltransferase II (LPS core synthesis) (GLCTR2), EC 2.4.1.-
   galactosyl-glucosyl-inner core oligosaccharide lipid A + UDPglucose → glucosyl-galactosyl-glucosyl-inner core oligosaccharide lipid A + proton + UDP  (cytosol)
   MetaNetX MNXR69158

17. glucosyltransferase III (LPS core synthesis) (GLCTR3), EC 2.4.1.-
   glucosyl-galactosyl-glucosyl-inner core oligosaccharide lipid A + UDPglucose → glucosyl-glucosyl-galactosyl-glucosyl-inner core oligosaccharide lipid A + proton + UDP  (cytosol)
   MetaNetX MNXR69159

18. heptosyltransferase IV (LPS core synthesis) (HEPT4), EC 2.4.1.56
   ADP-L-glycero-D-manno-heptose + glucosyl-glucosyl-galactosyl-glucosyl-inner core oligosaccharide lipid A → ADP + core oligosaccharide lipid A + proton  (cytosol)
   Genes: Z027_RS0100995
   MetaNetX MNXR83109

19. 3-deoxy-D-manno-octulosonic acid transferase (MOAT), EC 2.4.99.12
   CMP-3-deoxy-D-manno-octulosonate + 2,3,23-Tetrakis(beta-hydroxymyristoyl)-D-glucosaminyl-1,6-beta-D-glucosamine 1,4-bisphosphate → CMP + proton + KDO-lipid IV(A)  (cytosol)
   MetaNetX MNXR3619

20. sedoheptulose 7-phosphate isomerase (reversible) (S7PIr), EC 5.3.1.-
   Sedoheptulose 7-phosphate ⇌ D-Glycero-D-manno-heptose 7-phosphate  (cytosol)
   MetaNetX MNXR19002

21. D-glycero-D-manno-heptose 7-phosphate kinase (GMHEPK), EC 2.7.1.167, 2.7.7.70
   ATP + D-Glycero-D-manno-heptose 7-phosphate → ADP + D-Glycero-D-manno-heptose 1,7-bisphosphate + proton  (cytosol)
   MetaNetX MNXR58824

22. D-glycero-D-manno-heptose 1,7-bisphosphate phosphatase (GMHEPPA), EC 3.1.3.82, 3.1.3.83
   D-Glycero-D-manno-heptose 1,7-bisphosphate + Water → D-Glycero-D-manno-heptose 1-phosphate + hydrogenphosphate  (cytosol)
   Genes: Z027_RS0118710
   MetaNetX MNXR2786

23. D-glycero-D-manno-hepose 1-phosphate adenyltransferase (GMHEPAT), EC 2.7.1.167, 2.7.7.70
   ATP + D-Glycero-D-manno-heptose 1-phosphate + proton → ADP-D-glycero-D-manno-heptose + Diphosphate  (cytosol)
   MetaNetX MNXR74523

24. ADP-D-glycero-D-manno-heptose epimerase (AGMHE), EC 5.1.3.20
   ADP-D-glycero-D-manno-heptose → ADP-L-glycero-D-manno-heptose  (cytosol)
   Genes: Z027_RS0101015
   MetaNetX MNXR74422

25. dTDP-4-dehydrorhamnose reductase, reversible (TDPDRRr), EC 1.1.1.133
   dTDP-4-dehydro-6-deoxy-L-mannose(2-) + proton + Nicotinamide adenine dinucleotide phosphate - reduced ⇌ dTDP-L-rhamnose + Nicotinamide adenine dinucleotide phosphate  (cytosol)
   MetaNetX MNXR69950

26. UDP-3-O-acetylglucosamine deacetylase (UHGADA), EC 3.5.1.108
   Water + UDP-3-O-(3-hydroxytetradecanoyl)-N-acetylglucosamine → Acetate + UDP-3-O-(3-hydroxytetradecanoyl)-D-glucosamine  (cytosol)
   Genes: Z027_RS0119330
   MetaNetX MNXR56025

27. UDP-3-O-(3-hydroxymyristoyl)glucosamine acyltransferase (U23GAAT), EC 2.3.1.191
   (R)-3-Hydroxytetradecanoyl-[acyl-carrier protein] + UDP-3-O-(3-hydroxytetradecanoyl)-D-glucosamine → acyl carrier protein + proton + UDP-2,3-bis(3-hydroxytetradecanoyl)glucosamine  (cytosol)
   Genes: Z027_RS0118820
   MetaNetX MNXR38093

28. Lipid A disaccaride synthase (LPADSS), EC 2.4.1.182
   2,3-Bis(3-hydroxytetradecanoyl)-beta-D-glucosaminyl 1-phosphate + UDP-2,3-bis(3-hydroxytetradecanoyl)glucosamine → proton + Lipid A Disaccharide + UDP  (cytosol)
   Genes: Z027_RS0118805
   MetaNetX MNXR55674

29. Tetraacyldisaccharide 4kinase (TDSK), EC 2.7.1.130
   ATP + Lipid A Disaccharide → ADP + proton + 2,3,23-Tetrakis(beta-hydroxymyristoyl)-D-glucosaminyl-1,6-beta-D-glucosamine 1,4-bisphosphate  (cytosol)
   Genes: Z027_RS0115145
   MetaNetX MNXR5010

30. UDP-sugar hydrolase (USHD), EC 3.6.1.45
   Water + UDP-2,3-bis(3-hydroxytetradecanoyl)glucosamine → 2 proton + 2,3-Bis(3-hydroxytetradecanoyl)-beta-D-glucosaminyl 1-phosphate + UMP  (cytosol)
   Genes: Z027_RS0117200
   MetaNetX MNXR5314

Genes: Z027_RS0101015, Z027_RS0114540, Z027_RS0107350, Z027_RS0110710, Z027_RS0100970, Z027_RS0100955, Z027_RS0118710, Z027_RS0100960, Z027_RS0100985, Z027_RS0101005, Z027_RS0101010, Z027_RS0100950, Z027_RS0100995, Z027_RS0115130, Z027_RS0103185, Z027_RS0111275, Z027_RS0118805, Z027_RS0100990, Z027_RS0115145, Z027_RS0118820, Z027_RS0119330, Z027_RS0117200